A KEGG organism pathway
Organism: Bartonella tribocorum CIP 105476 (Prokaryotes > Bacteria > Alphaproteobacteria > Bartonella)
Genes are placed on KEGG's reference pathway by orthology. The organism may not use every step.

[Reactions]
- L-Glutamate <=> Ammonia + 2-Oxoglutarate. L-Glutamate + NAD+ + H2O <=> 2-Oxoglutarate + Ammonia + NADH + H+ (R00243, EC 1.4.1.2). Catalysed by glutamate dehydrogenase: BT_2578.
- L-Glutamate => L-Glutamine. ATP + L-Glutamate + Ammonia <=> ADP + Orthophosphate + L-Glutamine (R00253, EC 6.3.1.2). Catalysed by glutamine synthetase: BT_0597, glnA (BT_1441).
- L-Glutamine => Ammonia + L-Glutamate. L-Glutamine + H2O <=> L-Glutamate + Ammonia (R00256, EC 3.5.1.2, 6.3.5.5). Catalysed by carbamoyl-phosphate synthase large subunit: carB (BT_0756); carbamoyl-phosphate synthase small subunit: carA (BT_1630); phosphoribosylformylglycinamidine synthase subunit PurQ / glutaminase: purQ (BT_1352).
- L-Glutamine => Carbamoyl phosphate. 2 ATP + L-Glutamine + HCO3- + H2O <=> 2 ADP + Orthophosphate + L-Glutamate + Carbamoyl phosphate (R00575, EC 6.3.5.5). Catalysed by carbamoyl-phosphate synthase large subunit: carB; carbamoyl-phosphate synthase small subunit: carA.
- L-Glutamine => D-Glucosamine 6-phosphate. L-Glutamine + D-Fructose 6-phosphate <=> L-Glutamate + D-Glucosamine 6-phosphate (R00768, EC 2.6.1.16). Catalysed by glutamine---fructose-6-phosphate transaminase (isomerizing): glmS (BT_1366).
- L-Glutamine => 5-Phosphoribosylamine. 5-Phosphoribosylamine + Diphosphate + L-Glutamate <=> L-Glutamine + 5-Phospho-alpha-D-ribose 1-diphosphate + H2O (R01072, EC 2.4.2.14). Catalysed by amidophosphoribosyltransferase: purF (BT_0806).
- L-Aspartate <=> Oxaloacetate. L-Aspartate + 2-Oxoglutarate <=> Oxaloacetate + L-Glutamate (R00355, EC 2.6.1.1). Catalysed by aspartate aminotransferase: aatA (BT_0754).
- L-Asparagine => L-Aspartate. L-Asparagine + H2O <=> L-Aspartate + Ammonia (R00485, EC 3.5.1.1). Catalysed by L-asparaginase: ansA (BT_0228).
- L-Aspartate => N6-(1,2-Dicarboxyethyl)-AMP. GTP + IMP + L-Aspartate <=> GDP + Orthophosphate + N6-(1,2-Dicarboxyethyl)-AMP (R01135, EC 6.3.4.4). Catalysed by adenylosuccinate synthase: purA (BT_0567).
- N6-(1,2-Dicarboxyethyl)-AMP => Fumarate. N6-(1,2-Dicarboxyethyl)-AMP <=> Fumarate + AMP (R01083, EC 4.3.2.2). Catalysed by adenylosuccinate lyase: purB (BT_1348).
- L-Aspartate => N-Carbamoyl-L-aspartate. Carbamoyl phosphate + L-Aspartate <=> Orthophosphate + N-Carbamoyl-L-aspartate (R01397, EC 2.1.3.2). Catalysed by aspartate carbamoyltransferase catalytic subunit: pyrB (BT_1139).
- L-Aspartate => N-(L-Arginino)succinate. ATP + L-Citrulline + L-Aspartate <=> AMP + Diphosphate + N-(L-Arginino)succinate (R01954, EC 6.3.4.5). Catalysed by argininosuccinate synthase: argG (BT_0022).
- N-(L-Arginino)succinate => Fumarate. N-(L-Arginino)succinate <=> Fumarate + L-Arginine (R01086, EC 4.3.2.1). Catalysed by argininosuccinate lyase: argH (BT_2593).

Name of this pathway: Alanine, aspartate and glutamate metabolism - Bartonella tribocorum CIP 105476
KEGG pathway btr00250
Class: Metabolism > Amino acid metabolism
